KBase model GCF_000699505.1: Lipopolysaccharide Biosynthesis / Recycling
Organism: Rhodoluna lacicola
10 reactions.
The model file names no subsystems; reactions are grouped by the subsystem or pathway that their identifiers have in BiGG, VMH, KEGG or MetaCyc, so a group may be only a fragment of its pathway.

- ATP + heptosyl-heptosyl-kdo2-lipidA => ADP + 4 H+ + phospho-heptosyl-heptosyl-kdo2-lipidA in the cytosol. LPS heptose kinase I (LPS core synthesis), no gene assigned.
- ADP-L-glycero-D-manno-heptose + phospho-heptosyl-heptosyl-kdo2-lipidA => ADP + heptosyl-phospho-heptosyl-heptosyl-kdo2-lipidA in the cytosol. heptosyltransferase III (LPS core synthesis), no gene assigned.
- ATP + heptosyl-phospho-heptosyl-heptosyl-kdo2-lipidA => ADP + H+ + phospho-heptosyl-phospho-heptosyl-heptosyl-kdo2-lipidA in the cytosol. LPS heptose kinase II (LPS core synthesis), no gene assigned.
- CMP-KDO + phospho-heptosyl-phospho-heptosyl-heptosyl-kdo2-lipidA => CMP + H+ + kdo-phospho-heptosyl-phospho-heptosyl-heptosyl-kdo2-lipidA in the cytosol. 3-deoxy-D-manno-octulosonic acid transferase III (LPS core biosynthesis), no gene assigned.
- 4 H+ + dTDP-rhamnose + kdo-phospho-heptosyl-phospho-heptosyl-heptosyl-kdo2-lipidA => dTDP + inner core oligosaccharide lipid A in the cytosol. rhamnosyltransferase I (LPS core biosynthesis), no gene assigned.
- UDP-glucose + inner core oligosaccharide lipid A => UDP + 4 H+ + glucosyl-inner core oligosaccharide lipid A in the cytosol. glucosyltransferase I (LPS core synthesis), no gene assigned.
- UDP-glucose + glucosyl-inner core oligosaccharide lipid A => UDP + galactosyl-glucosyl-inner core oligosaccharide lipid A in the cytosol. galactosyltransferase I (LPS core synthesis), no gene assigned.
- UDP-glucose + galactosyl-glucosyl-inner core oligosaccharide lipid A => UDP + glucosyl-galactosyl-glucosyl-inner core oligosaccharide lipid A in the cytosol. glucosyltransferase II (LPS core synthesis), no gene assigned.
- UDP-glucose + glucosyl-galactosyl-glucosyl-inner core oligosaccharide lipid A => UDP + glucosyl-glucosyl-galactosyl-glucosyl-inner core oligosaccharide lipid A in the cytosol. glucosyltransferase III (LPS core synthesis), no gene assigned.
- ADP-L-glycero-D-manno-heptose + glucosyl-glucosyl-galactosyl-glucosyl-inner core oligosaccharide lipid A => ADP + core oligosaccharide lipid A in the cytosol. heptosyltransferase IV (LPS core synthesis), no gene assigned.